One subsystem of Path2Models BMID000000141270, a genome-scale metabolic model of Caulobacter crescentus (strain NA1000 / CB15N): 12 reactions and 6 genes.
The model assigns no subsystems; reactions are grouped by the KEGG pathway of their KEGG reaction, so a group may be only a fragment of its pathway. Arrows are two-way because the pipeline did not curate directions.

1. Biphenyl-2,3-diol:oxygen 1,2-oxidoreductase (decyclizing), EC 1.13.11.39
   H(+) + 2,6-Dioxo-6-phenylhexa-3-enoate <=> biphenyl-2,3-diol + dioxygen  (intracellular)

2. cis-3-phenylcyclohexa-3,5-diene-1,2-diol:NAD+ oxidoreductase, EC 1.3.1.56
   H(+) + NADH(2-) + biphenyl-2,3-diol <=> (1S,2R)-3-phenylcyclohexa-3,5-diene-1,2-diol + NAD(+)  (intracellular)

3. biphenyl,NADH2:oxygen oxidoreductase (2,3-hydroxylating), EC 1.14.12.18
   H(+) + NADH(2-) + biphenyl + dioxygen <=> (1S,2R)-3-phenylcyclohexa-3,5-diene-1,2-diol + NAD(+)  (intracellular)
   Genes: CCNA_03640

4. biphenyl,NADH:oxygen oxidoreductase (2,3-hydroxylating), EC 1.14.12.18
   H(+) + biphenyl + dioxygen + NADPH <=> (1S,2R)-3-phenylcyclohexa-3,5-diene-1,2-diol + NADP(+)  (intracellular)
   Genes: CCNA_03640

5. R05262, EC 1.14.12.18
   H(+) + dioxygen + NADPH + 4-chlorobiphenyl <=> NADP(+) + (1S,2R)-3-(4-chlorophenyl)cyclohexa-3,5-diene-1,2-diol  (intracellular)
   Genes: CCNA_03640

6. biphenyl,NADH:oxygen oxidoreductase (2,3-hydroxylating), EC 1.14.12.18
   H(+) + NADH(2-) + dioxygen + 4-chlorobiphenyl <=> (1S,2R)-3-(4-chlorophenyl)cyclohexa-3,5-diene-1,2-diol + NAD(+)  (intracellular)
   Genes: CCNA_03640

7. salicylate,NADH:oxygen oxidoreductase (1-hydroxylating, decarboxylating), EC 1.14.13.1
   2 H(+) + NADH(2-) + salicylate + dioxygen <=> CO(2) + catechol + H2O + NAD(+)  (intracellular)
   Genes: MetaCyc_CCNA_00539_MONOMER

8. 4-Oxalocrotonate carboxy-lyase, EC 4.1.1.77
   H(+) + (3E)-2-oxohex-3-enedioate <=> CO(2) + 2-Hydroxy-2,4-pentadienoate  (intracellular)

9. R02601, EC 4.2.1.-, 4.2.1.80
   H2O + 2-Hydroxy-2,4-pentadienoate <=> 4-hydroxy-2-oxopentanoate  (intracellular)
   Genes: CCNA_01577 or MetaCyc_CCNA_01577_MONOMER

10. 4-hydroxy-2-oxopentanoate pyruvate-lyase (acetaldehyde-forming), EC 4.1.3.39
   pyruvate + acetaldehyde <=> 4-hydroxy-2-oxopentanoate  (intracellular)

11. acetaldehyde:NAD+ oxidoreductase (CoA-acetylating), EC 1.2.1.10
   H(+) + NADH(2-) + acetyl-CoA(4-) <=> CoA + acetaldehyde + NAD(+)  (intracellular)

12. R03966, EC 5.3.2.-, 5.3.2.6
   (3E)-2-oxohex-3-enedioate <=> (3E)-2-oxohex-3-enedioate  (intracellular)
   Genes: CCNA_03070 or MetaCyc_CCNA_03070_MONOMER

Subsystem: Dioxin degradation